AGORA2 Streptococcus mutans TCI 86: Pyrimidine catabolism
Organism: Streptococcus mutans TCI 86
14 reactions and 15 genes.

- dCMP + H2O + H+ => dUMP + Ammonium in the cytosol. dCMP deaminase irreversible, encoded by K5I_RS0108040 or WP_032506795.1.
- dUMP + H2O => Deoxyuridine + phosphate in the cytosol. 5-Nucleotidase (dUMP) (EC 3.1.3.5, 3.1.3.89), encoded by K5I_RS0105375.
- dCTP + 2 H2O => dUMP + Ammonium + Diphosphate in the cytosol. dCTP aminohydrolase (dUMP-forming), encoded by WP_002264513.1 or K5I_RS0104980.
- dUTP + H2O => dUMP + H+ + Diphosphate in the cytosol. DUTP Diphosphatase (EC 3.6.1.-, 3.6.1.23, 3.6.1.9), encoded by (I6L88_RS07410 or K5I_RS0101345) or (WP_002269695.1 or K5I_RS0100975).
- H2O + UMP => phosphate + Uridine in the cytosol. 5-Nucleotidase (UMP) (EC 3.1.3.5), encoded by K5I_RS0105375.
- phosphate + Uridine <=> alpha-D-Ribose 1-phosphate + uracil in the cytosol. Pyrimidine-Nucleoside Phosphorylase (Uracil) (EC 2.4.2.2, 2.4.2.3), encoded by (K5I_RS0104990 or WP_019323232.1) or K5I_RS0109195.
- cytosine + alpha-D-Ribose 1-phosphate <=> Cytidine + phosphate in the cytosol. pyrimidine nucleoside phosphorylase cytosine (EC 2.4.2.2), encoded by K5I_RS0104990 or WP_019323232.1.
- Cytidine + H2O + H+ => Ammonium + Uridine in the cytosol. Cytidine Deaminase (EC 3.5.4.5), encoded by (K5I_RS0104980 or WP_002264513.1) or K5I_RS0102505.
- dCMP + H2O => Deoxycytidine + phosphate in the cytosol. 5-Nucleotidase (dCMP) (EC 3.1.3.5, 3.1.3.89), encoded by K5I_RS0105375.
- Deoxycytidine + H2O + H+ => Deoxyuridine + Ammonium in the cytosol. Deoxycytidine Deaminase (EC 3.5.4.5), encoded by (WP_002264513.1 or K5I_RS0104980) or K5I_RS0102505.
- CMP + H2O => Cytidine + phosphate in the cytosol. 5-Nucleotidase (CMP) (EC 3.1.3.5, 3.1.3.91), encoded by K5I_RS0105375.
- dTMP + H2O => phosphate + Thymidine in the cytosol. 5-Nucleotidase (dTMP) (EC 3.1.3.35, 3.1.3.5, 3.1.3.89), encoded by K5I_RS0105375.
- 5,6-dihydrouracil + NAD+ => H+ + NADH + uracil in the cytosol. 5, 6-Dihydrouracil:NAD+ Oxidoreductase (EC 1.3.1.1), encoded by WP_002271132.1 or K5I_RS0103400.
- H+ + NADH + Thymine => 5,6-dihydrothymine + NAD+ in the cytosol. 5, 6-Dihydrothymine:NAD+ Oxidoreductase (EC 1.3.1.1), encoded by K5I_RS0103400 or WP_002271132.1.